Pathway: Bacterial secretion system - Bacillus sp. B25(2016b)
KEGG pathway babz03070
Organism: Bacillus sp. B25(2016b) (Prokaryotes > Bacteria > Bacilli > Bacillus)
The steps and any description are KEGG's general ones. This genome's genes are matched to them by orthology.
Only part of this genome's gene assignments is listed here.
Class: Environmental Information Processing > Membrane transport

Gram-negative bacteria secrete a wide range of proteins whose functions include biogenesis of organelles, such as pilli and flagella, nutrient acquisition, virulence, and efflux of drugs and other toxins. Six distinct secretion systems have been shown to mediate protein export through the inner and outer membranes of Gram-negative bacteria. These pathways are highly conserved throughout the Gram-negative bacterial species. In Gram-positive bacteria, secreted proteins are commonly translocated across the single membrane by the Sec pathway or the two-arginine (Tat) pathway.

## Genes
  tatA (BAQ53_10285): sec-independent protein translocase protein TatA [K03116]
